One subsystem of Stanieria-Cyanosphaera (paromita98/RECONSTRUCTION-OF-GENOME-SCALE-METABOLIC-MODEL), a genome-scale metabolic model of Stanieria cyanosphaera: 3 reactions and 3 genes.

- NAD + Retinol <=> H+ + NADH + Retinal in the cytosol. Retinol:NAD+ oxidoreductase (EC 1.1.1.1), encoded by NC_019748_1_3754520_3757081 or NC_019748_1_3991164_3990058.
- H2O + NAD + Retinal <=> 2 H+ + NADH + Tretin M in the cytosol. retinal:NAD+ oxidoreductase (EC 1.2.1.36), encoded by NC_019748_1_2866264_2867790.
- H2O + NAD + 9-cis-Retinal <=> 2 H+ + NADH + 9-cis-Retinoic acid in the cytosol. retinal:NAD+ oxidoreductase (EC 1.2.1.36), encoded by NC_019748_1_2866264_2867790.

Genes: NC_019748_1_2866264_2867790, NC_019748_1_3754520_3757081, NC_019748_1_3991164_3990058

Subsystem: retinoate biosynthesis I